Other glycan degradation - Enterococcus faecalis 7L76
KEGG pathway ene00511
Organism: Enterococcus faecalis 7L76 (Prokaryotes > Bacteria > Bacilli > Enterococcus)
Projected from a reference pathway through KEGG orthologs, so not all of it need apply to this organism.
Class: Metabolism > Glycan biosynthesis and metabolism

Genes:
ENT_01640: N-acetyl-beta-hexosaminidase [K12373; EC 3.2.1.52]
ENT_11140: Alpha-mannosidase [K01191; EC 3.2.1.24]
